One subsystem of NP_bin_50_pep (JianfengLiu1/Biohydrogen_GEMs_iMeta), a genome-scale metabolic model of an organism or community that the file does not name: 4 reactions and 1 gene.
The model file names no subsystems; reactions are grouped by the subsystem or pathway that their identifiers have in BiGG, VMH, KEGG or MetaCyc, so a group may be only a fragment of its pathway.

reaction | equation | compartment | EC | gene rule | PMID
Hydrolysis of galactomannan | Galactomannan(n=6 repeat units mannose, alpha-1,4 man) + 5 H2O => 2 D-Galactose + 4 D-Mannose | cytosol | - | NP_bin_50_GM000927 | -
Mannase | H2O + Mannotetraose => D-Mannose + Mannotriose (beta-1,4) | cytosol | - | NP_bin_50_GM000927 | -
Mannase | H2O + Mannotriose (beta-1,4) => D-Mannose + Mannobiose (beta-1,4) | cytosol | - | NP_bin_50_GM000927 | -
Mannase | H2O + Mannobiose (beta-1,4) => 2 D-Mannose | cytosol | - | NP_bin_50_GM000927 | -

Subsystem: Mannan Metabolism